KBase model GCF_000013025.1: Ubiquinone and other terpenoid-quinone biosynthesis
Organism: Hyphomonas neptunium ATCC 15444
15 reactions and 10 genes.
The model file names no subsystems; reactions are grouped by the subsystem or pathway that their identifiers have in BiGG, VMH, KEGG or MetaCyc, so a group may be only a fragment of its pathway.

1. L-Tyrosine:2-oxoglutarate aminotransferase (rxn00527_c0), EC 2.6.1.1, 2.6.1.5, 2.6.1.57
   2-Oxoglutarate + L-Tyrosine <-> L-Glutamate + p-hydroxyphenylpyruvate  (cytosol)
   Genes: (HNE_RS03255 and HNE_RS14675 and HNE_RS11425 and HNE_RS12825) or HNE_RS03255 or HNE_RS05580

2. 4-Hydroxyphenylpyruvate:oxygen oxidoreductase (hydroxylating,decarboxylating) (rxn01827_c0), EC 1.13.11.27
   O2 + p-hydroxyphenylpyruvate <-> CO2 + Homogentisate  (cytosol)
   Genes: HNE_RS14340

3. (1R,6R)-6-hydroxy-2-succinylcyclohexa-2,4-diene-1-carboxylate hydrolyase (2-succinylbenzoate-forming) (rxn02832_c0), EC 4.2.1.113
   SHCHC -> H2O + Succinylbenzoate  (cytosol)

4. O-Succinylbenzoate:CoA ligase (AMP-forming) (rxn02831_c0), EC 6.2.1.26
   ATP + CoA + Succinylbenzoate -> PPi + AMP + H+ + Succinylbenzoyl-CoA  (cytosol)

5. O-Succinylbenzoyl-CoA 1,4-dihydroxy-2-naphthoate-lyase (rxn02898_c0), EC 4.1.3.36
   Succinylbenzoyl-CoA -> CoA + 1-4-Dihydroxy-2-naphthoate  (cytosol)

6. Chorismate hydroxymutase (rxn01258_c0), EC 5.4.4.2, 5.4.99.6
   Chorismate -> Isochorismate  (cytosol)

7. rxn03397_c0, EC 2.1.1.201
   S-Adenosyl-L-methionine + 2-Octaprenyl-6-methoxy-1,4-benzoquinone -> S-Adenosyl-homocysteine + H+ + 2-Octaprenyl-3-methyl-6-methoxy-1,4-benzoquinone  (cytosol)

8. 3-demethylubiquinone-9 3-o-methyltransferase (rxn11946_c0), EC 2.1.1.64
   S-Adenosyl-L-methionine + 2-Octaprenyl-3-methyl-5-hydroxy-6-methoxy-1,4-benzoquinone <-> S-Adenosyl-homocysteine + H+ + Ubiquinone-8  (cytosol)
   Genes: HNE_RS03075

9. S-adenosyl-L-methionine:3-(all-trans-octaprenyl)benzene-1,2-diol 2-O-methyltransferase (rxn03395_c0), EC 2.1.1.222
   S-Adenosyl-L-methionine + 2-Octaprenyl-6-hydroxyphenol <-> S-Adenosyl-homocysteine + H+ + 2-Octaprenyl-6-methoxyphenol  (cytosol)
   Genes: HNE_RS03075

10. 2-Octaprenyl-3-methyl-6-methoxy-1,4-benzoquinone ,NADPH2:oxygen oxidoreductase (rxn04139_c0), EC 1.14.13.-
   NADPH + O2 + H+ + 2-Octaprenyl-3-methyl-6-methoxy-1,4-benzoquinone -> H2O + NADP + 2-Octaprenyl-3-methyl-5-hydroxy-6-methoxy-1,4-benzoquinone  (cytosol)
   Genes: HNE_RS17515

11. chorismate pyruvate-lyase (4-hydroxybenzoate-forming) (rxn00966_c0), EC 4.1.3.40
   Chorismate -> Pyruvate + 4-Hydroxybenzoate  (cytosol)

12. solanesyl-diphosphate:4-hydroxybenzoate nonaprenyltransferase (rxn05034_c0), EC 2.5.1.39
   4-Hydroxybenzoate + Solanesyl diphosphate <-> PPi + H+ + Nonaprenyl-4-hydroxybenzoate  (cytosol)
   Genes: HNE_RS06790

13. all-trans-octaprenyl-diphosphate:4-hydroxybenzoate 3-octaprenyltransferase (rxn03893_c0), EC 2.5.1.-, 2.5.1.39
   4-Hydroxybenzoate + Farnesylfarnesylgeraniol -> PPi + H+ + 3-Octaprenyl-4-hydroxybenzoate  (cytosol)
   Genes: HNE_RS06790

14. 3-octaprenyl-4-hydroxybenzoate carboxy-lyase (rxn03393_c0), EC 4.1.1.-
   H+ + 3-Octaprenyl-4-hydroxybenzoate -> CO2 + 2-Octaprenylphenol  (cytosol)

15. rxn03394 (rxn03394_c0), EC 1.14.13.-
   NADPH + O2 + H+ + 2-Octaprenylphenol -> H2O + NADP + 2-Octaprenyl-6-hydroxyphenol  (cytosol)
   Genes: HNE_RS16185